Cardiolipin Biosynthesis CL(18:1(9Z)/22:5(7Z,10Z,13Z,16Z,19Z)/14:0/18:4(6Z,9Z,12Z,15Z)) (SMP0655078)

Organism: Rattus norvegicus
Category: Metabolite Pathway / Metabolic

Description:
Cardiolipin (CL) is an important component of the inner mitochondrial membrane where it constitutes about 20% of the total lipid composition. It is essential for the optimal function of numerous enzymes that are involved in mitochondrial energy metabolism (Wikipedia). Cardiolipin biosynthesis occurs mainly in the mitochondria, but there also exists an alternative synthesis route for CDP-diacylglycerol that takes place in the endoplasmic reticulum. This second route may supplement this pathway. All membrane-localized enzymes are coloured dark green in the image. First, dihydroxyacetone phosphate (or glycerone phosphate) from glycolysis is used by the cytosolic enzyme glycerol-3-phosphate dehydrogenase [NAD(+)] to synthesize sn-glycerol 3-phosphate. Second, the mitochondrial outer membrane enzyme glycerol-3-phosphate acyltransferase esterifies an acyl-group to the sn-1 position of sn-glycerol 3-phosphate to form 1-acyl-sn-glycerol 3-phosphate (lysophosphatidic acid or LPA). Third, the enzyme 1-acyl-sn-glycerol-3-phosphate acyltransferase converts LPA into phosphatidic acid (PA or 1,2-diacyl-sn-glycerol 3-phosphate) by esterifying an acyl-group to the sn-2 position of the glycerol backbone. PA is then transferred to the inner mitochondrial membrane to continue cardiolipin synthesis. Fourth, magnesium-dependent phosphatidate cytidylyltransferase catalyzes the conversion of PA into CDP-diacylglycerol. Fifth, CDP-diacylglycerol--glycerol-3-phosphate 3-phosphatidyltransferase synthesizes phosphatidylglycerophosphate (PGP). Sixth, phosphatidylglycerophosphatase and protein-tyrosine phosphatase dephosphorylates PGP to form phosphatidylglycerol (PG). Last, cardiolipin synthase catalyzes the synthesis of cardiolipin by transferring a phosphatidyl group from a second CDP-diacylglycerol to PG. It requires a divalent metal cation cofactor.

References:
PMID 15057822, PMID 22673903, PMID 15489334, PMID 15632090